Cardiolipin Biosynthesis CL(8:0/16:0/18:2(9Z,11Z)/22:0) (SMP0234435)

Organism: Homo sapiens
Category: Metabolite Pathway / Metabolic

Description:
Cardiolipin (CL) is an important component of the inner mitochondrial membrane where it constitutes about 20% of the total lipid composition. It is essential for the optimal function of numerous enzymes that are involved in mitochondrial energy metabolism (Wikipedia). Cardiolipin biosynthesis occurs mainly in the mitochondria, but there also exists an alternative synthesis route for CDP-diacylglycerol that takes place in the endoplasmic reticulum. This second route may supplement this pathway. All membrane-localized enzymes are coloured dark green in the image. First, dihydroxyacetone phosphate (or glycerone phosphate) from glycolysis is used by the cytosolic enzyme glycerol-3-phosphate dehydrogenase [NAD(+)] to synthesize sn-glycerol 3-phosphate. Second, the mitochondrial outer membrane enzyme glycerol-3-phosphate acyltransferase esterifies an acyl-group to the sn-1 position of sn-glycerol 3-phosphate to form 1-acyl-sn-glycerol 3-phosphate (lysophosphatidic acid or LPA). Third, the enzyme 1-acyl-sn-glycerol-3-phosphate acyltransferase converts LPA into phosphatidic acid (PA or 1,2-diacyl-sn-glycerol 3-phosphate) by esterifying an acyl-group to the sn-2 position of the glycerol backbone. PA is then transferred to the inner mitochondrial membrane to continue cardiolipin synthesis. Fourth, magnesium-dependent phosphatidate cytidylyltransferase catalyzes the conversion of PA into CDP-diacylglycerol. Fifth, CDP-diacylglycerol--glycerol-3-phosphate 3-phosphatidyltransferase synthesizes phosphatidylglycerophosphate (PGP). Sixth, phosphatidylglycerophosphatase and protein-tyrosine phosphatase dephosphorylates PGP to form phosphatidylglycerol (PG). Last, cardiolipin synthase catalyzes the synthesis of cardiolipin by transferring a phosphatidyl group from a second CDP-diacylglycerol to PG. It requires a divalent metal cation cofactor.

Reactions among these elements:
1. Dihydroxyacetone phosphate + NADH => Glycerol 3-phosphate + NAD; catalyst: Glycerol-3-phosphate dehydrogenase [NAD(+)], cytoplasmic (GPD1)
2. Octanoyl-CoA + Glycerol 3-phosphate => Coenzyme A + LysoPA(8:0/0:0); catalyst: Glycerol-3-phosphate acyltransferase (GPAM)

Proteins:
Glycerol-3-phosphate dehydrogenase [NAD(+)], cytoplasmic (GPD1, P21695); 1-Acyl-sn-glycerol-3-phosphate acyltransferase epsilon (AGPAT5, Q9NUQ2); Phosphatidate cytidylyltransferase 2 (CDS2, O95674); CDP-diacylglycerol--glycerol-3-phosphate 3-phosphatidyltransferase, mitochondrial (PGS1, Q32NB8); Phosphatidylglycerophosphatase and protein-tyrosine phosphatase 1 (PTPMT1, Q8WUK0); Cardiolipin synthase (CRLS1, Q9UJA2); Glycerol-3-phosphate acyltransferase

Genes in the diagram:
GPAM

Metabolites:
Coenzyme A; Cytidine monophosphate; Cytidine triphosphate; Dihydroxyacetone phosphate; Glycerol 3-phosphate; Hydrogen Ion; LysoPA(8:0/0:0); NAD; NADH; Octanoyl-CoA; PA(8:0/16:0); PG(16:0/16:0); Phosphate; Pyrophosphate; Water

References:
PMID 16678169, PMID 21173190, PMID 22409430, PMID 16460752, PMID 24549054, PMID 7772607, PMID 14702039, PMID 17974005